# Cardiolipin Biosynthesis CL(a-15:0/i-15:0/16:0/21:0) (SMP0399983, PW411061)

Organism: Homo sapiens
Category: Metabolite Pathway / Metabolic

## Description
Cardiolipin (CL) is an important component of the inner mitochondrial membrane where it constitutes about 20% of the total lipid composition. It is essential for the optimal function of numerous enzymes that are involved in mitochondrial energy metabolism (Wikipedia). Cardiolipin biosynthesis occurs mainly in the mitochondria, but there also exists an alternative synthesis route for CDP-diacylglycerol that takes place in the endoplasmic reticulum. This second route may supplement this pathway. All membrane-localized enzymes are coloured dark green in the image. First, dihydroxyacetone phosphate (or glycerone phosphate) from glycolysis is used by the cytosolic enzyme glycerol-3-phosphate dehydrogenase [NAD(+)] to synthesize sn-glycerol 3-phosphate. Second, the mitochondrial outer membrane enzyme glycerol-3-phosphate acyltransferase esterifies an acyl-group to the sn-1 position of sn-glycerol 3-phosphate to form 1-acyl-sn-glycerol 3-phosphate (lysophosphatidic acid or LPA). Third, the enzyme 1-acyl-sn-glycerol-3-phosphate acyltransferase converts LPA into phosphatidic acid (PA or 1,2-diacyl-sn-glycerol 3-phosphate) by esterifying an acyl-group to the sn-2 position of the glycerol backbone. PA is then transferred to the inner mitochondrial membrane to continue cardiolipin synthesis. Fourth, magnesium-dependent phosphatidate cytidylyltransferase catalyzes the conversion of PA into CDP-diacylglycerol. Fifth, CDP-diacylglycerol--glycerol-3-phosphate 3-phosphatidyltransferase synthesizes phosphatidylglycerophosphate (PGP). Sixth, phosphatidylglycerophosphatase and protein-tyrosine phosphatase dephosphorylates PGP to form phosphatidylglycerol (PG). Last, cardiolipin synthase catalyzes the synthesis of cardiolipin by transferring a phosphatidyl group from a second CDP-diacylglycerol to PG. It requires a divalent metal cation cofactor.

## Proteins
Glycerol-3-phosphate dehydrogenase [NAD(+)], cytoplasmic (GPD1, P21695); 1-Acyl-sn-glycerol-3-phosphate acyltransferase epsilon (AGPAT5, Q9NUQ2); Phosphatidate cytidylyltransferase 2 (CDS2, O95674); CDP-diacylglycerol--glycerol-3-phosphate 3-phosphatidyltransferase, mitochondrial (PGS1, Q32NB8); Phosphatidylglycerophosphatase and protein-tyrosine phosphatase 1 (PTPMT1, Q8WUK0); Cardiolipin synthase (CRLS1, Q9UJA2); Glycerol-3-phosphate acyltransferase

## Genes in the diagram
GPAM

## Metabolites
Anteisopentadecanoyl-CoA; CDP-DG(a-15:0/i-15:0); Coenzyme A; Cytidine monophosphate; Cytidine triphosphate; Dihydroxyacetone phosphate; Glycerol 3-phosphate; Hydrogen Ion; Isopentadecanoyl-CoA; NAD; NADH; PG(16:0/16:0); Phosphate; Pyrophosphate; Water

## Reactions among these elements
1. Dihydroxyacetone phosphate + NADH => Glycerol 3-phosphate + NAD; enzyme: Glycerol-3-phosphate dehydrogenase [NAD(+)], cytoplasmic (GPD1)

## References
PMID 16678169, PMID 21173190, PMID 22409430, PMID 16460752, PMID 24549054, PMID 7772607, PMID 14702039, PMID 17974005